One subsystem of KBase model GCF_000007045.1, a genome-scale metabolic model of Streptococcus pneumoniae R6: 50 reactions and 9 genes.
The model file names no subsystems; reactions are grouped by the subsystem or pathway that their identifiers have in BiGG, VMH, KEGG or MetaCyc, so a group may be only a fragment of its pathway.

reaction | equation | compartment | EC | gene rule | PMID
diacylglycerol kinase (n-C14:1) | ATP + 1,2-Diacyl-sn-glycerol ditetradec-7-enoyl <-> ADP + 1,2-ditetradec-7-enoyl-sn-glycerol 3-phosphate | cytosol | 2.7.1.107 | spr0870 | -
CDP-diacylglycerol synthetase (n-C14:1) | CTP + 1,2-ditetradec-7-enoyl-sn-glycerol 3-phosphate <-> PPi + H+ + CDP-1,2-ditetradec-7-enoylglycerol | cytosol | 2.7.7.41 | spr0241 | -
Phosphatidylglycerol synthase (n-C14:1) | Glycerol-3-phosphate + CDP-1,2-ditetradec-7-enoylglycerol <-> CMP + Phosphatidylglycerophosphate ditetradec-7-enoyl | cytosol | 2.7.8.5 | spr2027 | -
phosphatidylglycerol phosphate phosphatase (n-C14:1) | H2O + Phosphatidylglycerophosphate ditetradec-7-enoyl -> Phosphate + H+ + Phosphatidylglycerol ditetradec-7-enoyl | cytosol | 3.1.3.27 | spr1732 | -
Glycerophosphodiester phosphodiesterase (Glycerophosphoglycerol) | H2O + Glycerophosphoglycerol -> H+ + Glycerol-3-phosphate + Glycerol | cytosol | 3.1.4.46 | spr0897 | -
sn-Glycerol-3-phosphate:NADP+ 2-oxidoreductase | NADP + Glycerol-3-phosphate <-> NADPH + H+ + Glycerone-phosphate | cytosol | 1.1.1.94 | spr1902 | -
sn-Glycerol-3-phosphate:NAD+ 2-oxidoreductase | NAD + Glycerol-3-phosphate <-> NADH + H+ + Glycerone-phosphate | cytosol | 1.1.1.8, 1.1.1.94 | spr1902 | -
glycerol-3-phosphate acyltransferase (C18:0) | H+ + Glycerol-3-phosphate + Octadecanoyl-ACP -> ACP + 1-octadecanoyl-sn-glycerol 3-phosphate | cytosol | 2.3.1.15 | spr0755 and spr0037 | -
1-octadecanoyl-sn-glycerol 3-phosphate O-acyltransferase (n-C18:0) | 2 H+ + Octadecanoyl-ACP + 1-octadecanoyl-sn-glycerol 3-phosphate -> ACP + 1,2-dioctadecanoyl-sn-glycerol 3-phosphate | cytosol | 2.3.1.51 | spr1465 | -
CDP-diacylglycerol synthetase (n-C18:0) | CTP + 1,2-dioctadecanoyl-sn-glycerol 3-phosphate <-> PPi + H+ + CDP-1,2-dioctadecanoylglycerol | cytosol | 2.7.7.41 | spr0241 | -
Phosphatidylglycerol synthase (n-C18:0) | Glycerol-3-phosphate + CDP-1,2-dioctadecanoylglycerol <-> CMP + Phosphatidylglycerophosphate dioctadecanoyl | cytosol | 2.7.8.5 | spr2027 | -
phosphatidylglycerol phosphate phosphatase (n-C18:0) | H2O + Phosphatidylglycerophosphate dioctadecanoyl -> Phosphate + H+ + Phosphatidylglycerol dioctadecanoyl | cytosol | 3.1.3.27 | spr1732 | -
Phosphatidylserine syntase (n-C18:0) | L-Serine + CDP-1,2-dioctadecanoylglycerol -> CMP + 2 H+ + phosphatidylserine dioctadecanoyl | cytosol | 2.7.8.8 | - | -
Phosphatidylserine decarboxylase (n-C18:0) | 2 H+ + phosphatidylserine dioctadecanoyl -> CO2 + phosphatidylethanolamine dioctadecanoyl | cytosol | 4.1.1.65 | - | -
diacylglycerol kinase (n-C18:0) | ATP + 1,2-Diacyl-sn-glycerol dioctadecanoyl <-> ADP + 1,2-dioctadecanoyl-sn-glycerol 3-phosphate | cytosol | 2.7.1.107 | spr0870 | -
Phosphatidylglycerol synthase (n-C16:0) | Glycerol-3-phosphate + CDP-1,2-dihexadecanoylglycerol <-> CMP + Phosphatidylglycerophosphate dihexadecanoyl | cytosol | 2.7.8.5 | spr2027 | -
phosphatidylglycerol phosphate phosphatase (n-C16:0) | H2O + Phosphatidylglycerophosphate dihexadecanoyl -> Phosphate + H+ + Phosphatidylglycerol dihexadecanoyl | cytosol | 3.1.3.27 | spr1732 | -
Phosphatidylglycerol synthase (n-C18:1) | Glycerol-3-phosphate + CDP-1,2-dioctadec-11-enoylglycerol <-> CMP + Phosphatidylglycerophosphate dioctadec-11-enoyl | cytosol | 2.7.8.5 | spr2027 | -
phosphatidylglycerol phosphate phosphatase (n-C18:1) | H2O + Phosphatidylglycerophosphate dioctadec-11-enoyl -> Phosphate + H+ + Phosphatidylglycerol dioctadec-11-enoyl | cytosol | 3.1.3.27 | spr1732 | -
glycerol-3-phosphate acyltransferase (C12:0) | Glycerol-3-phosphate + Dodecanoyl-ACP -> ACP + 1-dodecanoyl-sn-glycerol 3-phosphate | cytosol | 2.3.1.15 | spr0755 and spr0037 | -
1-tetradecanoyl-sn-glycerol 3-phosphate O-acyltransferase (n-C12:0) | H+ + Dodecanoyl-ACP + 1-dodecanoyl-sn-glycerol 3-phosphate -> ACP + 1,2-didodecanoyl-sn-glycerol 3-phosphate | cytosol | 2.3.1.51 | spr1465 | -
CDP-diacylglycerol synthetase (n-C12:0) | CTP + 1,2-didodecanoyl-sn-glycerol 3-phosphate <-> PPi + H+ + CDP-1,2-didodecanoylglycerol | cytosol | 2.7.7.41 | spr0241 | -
Phosphatidylglycerol synthase (n-C12:0) | Glycerol-3-phosphate + CDP-1,2-didodecanoylglycerol <-> CMP + Phosphatidylglycerophosphate didodecanoyl | cytosol | 2.7.8.5 | spr2027 | -
phosphatidylglycerol phosphate phosphatase (n-C14:0) | H2O + Phosphatidylglycerophosphate didodecanoyl -> Phosphate + H+ + Phosphatidylglycerol didodecanoyl | cytosol | 3.1.3.27 | spr1732 | -
diacylglycerol kinase (n-C12:0) | ATP + 1,2-Diacyl-sn-glycerol didodecanoyl <-> ADP + 1,2-didodecanoyl-sn-glycerol 3-phosphate | cytosol | 2.7.1.107 | spr0870 | -
glycerol-3-phosphate acyltransferase (C14:0) | Glycerol-3-phosphate + Myristoyl-ACP -> ACP + 1-tetradecanoyl-sn-glycerol 3-phosphate | cytosol | 2.3.1.15 | spr0755 and spr0037 | -
1-tetradecanoyl-sn-glycerol 3-phosphate O-acyltransferase (n-C14:0) | H+ + Myristoyl-ACP + 1-tetradecanoyl-sn-glycerol 3-phosphate -> ACP + 1,2-ditetradecanoyl-sn-glycerol 3-phosphate | cytosol | 2.3.1.51 | spr1465 | -
CDP-diacylglycerol synthetase (n-C14:0) | CTP + 1,2-ditetradecanoyl-sn-glycerol 3-phosphate <-> PPi + H+ + CDP-1,2-ditetradecanoylglycerol | cytosol | 2.7.7.41 | spr0241 | -
Phosphatidylglycerol synthase (n-C14:0) | Glycerol-3-phosphate + CDP-1,2-ditetradecanoylglycerol <-> CMP + Phosphatidylglycerophosphate ditetradecanoyl | cytosol | 2.7.8.5 | spr2027 | -
phosphatidylglycerol phosphate phosphatase (n-C14:0) | H2O + Phosphatidylglycerophosphate ditetradecanoyl -> Phosphate + H+ + Phosphatidylglycerol ditetradecanoyl | cytosol | 3.1.3.27 | spr1732 | -
diacylglycerol kinase (n-C14:0) | ATP + 1,2-Diacyl-sn-glycerol ditetradecanoyl <-> ADP + 1,2-ditetradecanoyl-sn-glycerol 3-phosphate | cytosol | 2.7.1.107 | spr0870 | -
glycerol-3-phosphate acyltransferase (C18:1) | 2 H+ + Glycerol-3-phosphate + Octadecenoyl-ACP -> ACP + 1-octadec-11-enoyl-sn-glycerol 3-phosphate | cytosol | 2.3.1.15 | spr0755 and spr0037 | -
1-octadec-7-enoyl-sn-glycerol 3-phosphate O-acyltransferase (n-C18:1) | H+ + Octadecenoyl-ACP + 1-octadec-11-enoyl-sn-glycerol 3-phosphate -> ACP + 1,2-dioctadec-11-enoyl-sn-glycerol 3-phosphate | cytosol | 2.3.1.51 | spr1465 | -
diacylglycerol kinase (n-C18:1) | ATP + 1,2-Diacyl-sn-glycerol dioctadec-11-enoyl <-> ADP + 1,2-dioctadec-11-enoyl-sn-glycerol 3-phosphate | cytosol | 2.7.1.107 | spr0870 | -
CDP-diacylglycerol synthetase (n-C18:1) | CTP + 1,2-dioctadec-11-enoyl-sn-glycerol 3-phosphate <-> PPi + H+ + CDP-1,2-dioctadec-11-enoylglycerol | cytosol | 2.7.7.41 | spr0241 | -
glycerol-3-phosphate acyltransferase (C14:1) | 2 H+ + Glycerol-3-phosphate + Tetradecenoyl-ACP -> ACP + 1-tetradec-7-enoyl-sn-glycerol 3-phosphate | cytosol | 2.3.1.15 | spr0755 and spr0037 | -
1-tetradec-7-enoyl-sn-glycerol 3-phosphate O-acyltransferase (n-C14:1) | H+ + Tetradecenoyl-ACP + 1-tetradec-7-enoyl-sn-glycerol 3-phosphate -> ACP + 1,2-ditetradec-7-enoyl-sn-glycerol 3-phosphate | cytosol | 2.3.1.51 | spr1465 | -
glycerol-3-phosphate acyltransferase (C16:1) | 2 H+ + Glycerol-3-phosphate + Hexadecenoyl-ACP -> ACP + 1-hexadec-9-enoyl-sn-glycerol 3-phosphate | cytosol | 2.3.1.15 | spr0755 and spr0037 | -
1-hexadec-7-enoyl-sn-glycerol 3-phosphate O-acyltransferase (n-C16:1) | H+ + Hexadecenoyl-ACP + 1-hexadec-9-enoyl-sn-glycerol 3-phosphate -> ACP + 1,2-dihexadec-9-enoyl-sn-glycerol 3-phosphate | cytosol | 2.3.1.51 | spr1465 | -
CDP-diacylglycerol synthetase (n-C16:1) | CTP + 1,2-dihexadec-9-enoyl-sn-glycerol 3-phosphate <-> PPi + H+ + CDP-1,2-dihexadec-9-enoylglycerol | cytosol | 2.7.7.41 | spr0241 | -
Phosphatidylglycerol synthase (n-C16:1) | Glycerol-3-phosphate + CDP-1,2-dihexadec-9-enoylglycerol <-> CMP + Phosphatidylglycerophosphate dihexadec-9-enoyl | cytosol | 2.7.8.5 | spr2027 | -
phosphatidylglycerol phosphate phosphatase (n-C16:1) | H2O + Phosphatidylglycerophosphate dihexadec-9-enoyl -> Phosphate + H+ + Phosphatidylglycerol dihexadec-9-enoyl | cytosol | 3.1.3.27 | spr1732 | -
diacylglycerol kinase (n-C16:1) | ATP + 1,2-Diacyl-sn-glycerol dihexadec-9-enoyl <-> ADP + 1,2-dihexadec-9-enoyl-sn-glycerol 3-phosphate | cytosol | 2.7.1.107 | spr0870 | -
glycerol-3-phosphate acyltransferase (C16:0) | 2 H+ + Glycerol-3-phosphate + Palmitoyl-ACP -> ACP + 1-hexadecanoyl-sn-glycerol 3-phosphate | cytosol | 2.3.1.15 | spr0755 and spr0037 | -
1-hexadecanoyl-sn-glycerol 3-phosphate O-acyltransferase (n-C16:0) | H+ + Palmitoyl-ACP + 1-hexadecanoyl-sn-glycerol 3-phosphate -> ACP + 1,2-dihexadecanoyl-sn-glycerol 3-phosphate | cytosol | 2.3.1.51 | spr1465 | -
diacylglycerol kinase (n-C16:0) | ATP + 1,2-Diacyl-sn-glycerol dihexadecanoyl <-> ADP + 1,2-dihexadecanoyl-sn-glycerol 3-phosphate | cytosol | 2.7.1.107 | spr0870 | -
CDP-diacylglycerol synthetase (n-C16:0) | CTP + 1,2-dihexadecanoyl-sn-glycerol 3-phosphate <-> PPi + H+ + CDP-1,2-dihexadecanoylglycerol | cytosol | 2.7.7.41 | spr0241 | -
CTP:sn-glycerol-3-phosphate cytidylyltransferase | CTP + Glycerol-3-phosphate -> PPi + CDPglycerol | cytosol | 2.7.7.39 | - | -
sn-Glycero-3-phosphocholine glycerophosphohydrolase | H2O + Glycerophosphocholine -> H+ + Glycerol-3-phosphate + Choline | cytosol | 3.1.4.2, 3.1.4.46 | spr0897 | -
sn-Glycero-3-phosphoethanolamine glycerophosphohydrolase | H2O + Glycerophosphoethanolamine -> H+ + Glycerol-3-phosphate + Aminoethanol | cytosol | 3.1.4.2, 3.1.4.46 | spr0897 | -

Genes: spr1465, spr0870, spr0241, spr0897, spr1732, spr1902, spr0755, spr0037, spr2027

Subsystem: Glycerophospholipid metabolism